Fructose and mannose metabolism in Escherichia coli p0305293 15
Subsystem of AGORA2 Escherichia coli p0305293 15, a genome-scale metabolic model of Escherichia coli p0305293 15, version 2.01. It holds 18 reactions and 20 genes.

reaction | equation | compartment | EC | gene rule | PMID
FBA2: D-Fructose 1-Phosphate D-Glyceraldehyde-3-Phosphate-Lyase | D-Fructose 1-phosphate ⇌ Dihydroxyacetone phosphate + D-Glyceraldehyde | cytosol | 4.1.2.13 | ECP030529315_RS15790 | -
FCLPA: L-fuculose 1-phosphate aldolase | L-Fuculose 1-phosphate ⇌ Dihydroxyacetone phosphate + (S)-lactaldehyde | cytosol | 4.1.2.17 | ECP030529315_RS15055 | -
RMPA: Rhamnulose-1-phosphate aldolase | L-Rhamnulose 1-phosphate ⇌ Dihydroxyacetone phosphate + (S)-lactaldehyde | cytosol | 4.1.2.19 | ECP030529315_RS21460 | -
FCI: L-fucose isomerase | L-fucose ⇌ L-fuculose | cytosol | 5.3.1.25 | ECP030529315_RS15085 | -
FCLK: L-fuculokinase | ATP + L-fuculose → ADP + L-Fuculose 1-phosphate + H+ | cytosol | 2.7.1.51 | ECP030529315_RS15090 | -
HEX4: Hexokinase (D-Mannose:ATP) | ATP + D-Mannose → ADP + H+ + D-Mannose 6-phosphate | cytosol | 2.7.1.1, 2.7.1.7 | - | -
MAN6PI: Mannose-6-Phosphate Isomerase | D-Mannose 6-phosphate ⇌ D-Fructose 6-phosphate | cytosol | 5.3.1.8 | ECP030529315_RS08675 or ECP030529315_RS08665 or ECP030529315_RS11030 or ECP030529315_RS22755 | -
M1PD: mannitol-1-phosphate 5-dehydrogenase | D-Mannitol 1-phosphate + NAD+ ⇌ D-Fructose 6-phosphate + H+ + NADH | cytosol | 1.1.1.17 | ECP030529315_RS19850 | -
SBTPD: sorbitol-6-phosphate dehydrogenase | NAD+ + D-Sorbitol 6-phosphate ⇌ D-Fructose 6-phosphate + H+ + NADH | cytosol | 1.1.1.140 | ECP030529315_RS14450 | -
PMANM: Phosphomannomutase | D-Mannose 1-phosphate ⇌ D-Mannose 6-phosphate | cytosol | 5.4.2.8 | ECP030529315_RS10915 or ECP030529315_RS11025 | -
MAN1PT2: Mannose-1-Phosphate Guanylyltransferase (GDP) | GDP + H+ + D-Mannose 1-phosphate → GDP-alpha-D-mannose(2-) + phosphate | cytosol | 2.7.7.22 | ECP030529315_RS11030 or ECP030529315_RS10920 | -
GMAND: GDP-D-Mannose Dehydratase | GDP-alpha-D-mannose(2-) → GDP-4-dehydro-6-deoxy-alpha-D-mannose(2-) + H2O | cytosol | 4.2.1.47 | ECP030529315_RS11050 | -
GFUCS: GDP-L-Fucose Synthase | GDP-4-dehydro-6-deoxy-alpha-D-mannose(2-) + H+ + NADPH → GDP-L-fucose(2-) + NADP+ | cytosol | 1.1.1.271 | ECP030529315_RS11045 | -
MANA4: Alpha-galactosidase (EC 3.2.1.22) | H2O + mannotriose (beta-1,4) ⇌ D-Galactose + Melibiose | cytosol | 3.2.1.22 | ECP030529315_RS22735 | -
RMI: L-rhamnose isomerase | L-Rhamnose ⇌ L-Rhamnulose | cytosol | 5.3.1.14 | ECP030529315_RS21465 | -
RMK: rhamnulokinase | ATP + L-Rhamnulose → ADP + H+ + L-Rhamnulose 1-phosphate | cytosol | 2.7.1.5 | ECP030529315_RS21470 | -
XYLI2: xylose isomerase | D-glucose ⇌ D-Fructose | cytosol | 5.3.1.5 | ECP030529315_RS19640 | -
HEX7: Hexokinase (D-Fructose:ATP) | ATP + D-Fructose → ADP + D-Fructose 6-phosphate + H+ | cytosol | 2.7.1.1, 2.7.1.4 | - | -

Genes: ECP030529315_RS15790, ECP030529315_RS15085, ECP030529315_RS15090, ECP030529315_RS15055, ECP030529315_RS11045, ECP030529315_RS11050, ECP030529315_RS19850, ECP030529315_RS11030, ECP030529315_RS10920, ECP030529315_RS08675, ECP030529315_RS08665, ECP030529315_RS22755, ECP030529315_RS22735, ECP030529315_RS10915, ECP030529315_RS11025, ECP030529315_RS21465, ECP030529315_RS21470, ECP030529315_RS21460, ECP030529315_RS14450, ECP030529315_RS19640